392828.3 (emmamglass/ProbioticsAndWomensHealth): Xylene degradation
Organism: Actinomadura chibensis
17 reactions and 17 genes.
The model file names no subsystems; reactions are grouped by the subsystem or pathway that their identifiers have in BiGG, VMH, KEGG or MetaCyc, so a group may be only a fragment of its pathway.
The model names genes by KEGG entries, such as actw:F7P10_28295. These are probably homologs, not this organism's own genes.

1. 4-Methylcatechol:oxygen 2,3-oxidoreductase(decyclizing) (rxn03607_c), EC 1.13.11.2
   4-Methylcatechol + O2 -> 2-Hydroxy-5-methyl-cis,cis-muconic semialdehyde + H+  (cytosol)
   Genes: actw:F7P10_28295 or strt:A8713_00795 or nja:NSJP_1018

2. 2-Hydroxy-5-Methyl-Cis,Cis-Muconic Semialdehyde:Nad+ 6-Oxidoreductase (rxn03654_c), EC 1.2.1.32
   H2O + NAD + 2-Hydroxy-5-methyl-cis,cis-muconic semialdehyde <-> 2-Hydroxy-5-methyl-cis,cis-muconate + NADH + 2 H+  (cytosol)
   Genes: actw:F7P10_40020 or sro:Sros_7502

3. 2-Hydroxy-5-Methyl-Cis,Cis-Muconate 2-Oxo-5-Methyl-Cis-Muconate Isomerase (rxn03690_c), EC 5.3.2.-
   2-Hydroxy-5-methyl-cis,cis-muconate <-> 2-Oxo-5-methyl-cis-muconate  (cytosol)
   Genes: lic:LIC_11585

4. 2-Oxo-5-methyl-cis-muconate carboxy-lyase (rxn03675_c), EC 4.1.1.77
   2-Oxo-5-methyl-cis-muconate + H+ -> 2-Hydroxy-cis-hex-2,4-dienoate + CO2  (cytosol)
   Genes: nfr:ERS450000_00296 or actw:F7P10_40030

5. 2-Hydroxy-5-methyl-cis,cis-muconic-semialdehyde formylhydrolase (rxn04096_c), EC 3.7.1.9
   H2O + 2-Hydroxy-5-methyl-cis,cis-muconic semialdehyde -> Formate + H+ + 2-Hydroxy-cis-hex-2,4-dienoate  (cytosol)
   Genes: ica:Intca_3172 or artp:E5206_04555 or fsy:FsymDg_2032

6. 3-Methylcatechol:oxygen 2,3-oxidoreductase(decyclizing) (rxn02861_c), EC 1.13.11.2
   3-Methylcatechol + O2 -> 2-Hydroxy-6-oxo-hept-2,4-dienoate + H+  (cytosol)
   Genes: actw:F7P10_28295 or strt:A8713_00795 or nja:NSJP_1018

7. 4-Methylbenzyl alcohol:NAD+ oxidoreductase (rxn03594_c), EC 1.1.1.90
   4-Tolylcarbinol + NAD <-> p-Tolualdehyde + NADH + H+  (cytosol)
   Genes: muz:H4N58_15300

8. p-Methylbenzaldehyde:NADP+ oxidoreductase (rxn03601_c), EC 1.2.1.28, 1.2.1.7
   H2O + NADP + p-Tolualdehyde <-> Toluate + NADPH + 2 H+  (cytosol)
   Genes: actw:F7P10_00260

9. rxn03603 (rxn03603_c), EC 1.14.12.-
   Toluate + NADPH + O2 + H+ -> 4-Methylcyclohexa-3,5-diene-1,2-cis-diol-1-carboxylic acid + NADP  (cytosol)
   Genes: xau:Xaut_1051 or ebf:D782_1435

10. benzoate 1,2-dioxygenase (rxn03602_c), EC 1.14.12.-
   NADH + O2 + H+ + Toluate -> 4-Methylcyclohexa-3,5-diene-1,2-cis-diol-1-carboxylic acid + NAD  (cytosol)
   Genes: xau:Xaut_1051 or ebf:D782_1435

11. rxn03650 (rxn03650_c), EC 1.1.1.90
   2-Methylbenzyl alcohol + NAD <-> o-Tolualdehyde + NADH + H+  (cytosol)
   Genes: muz:H4N58_15300

12. rxn03934 (rxn03934_c), EC 1.2.1.28, 1.2.1.7
   H2O + NADP + o-Tolualdehyde <-> NADPH + 2 H+ + o-Toluate  (cytosol)
   Genes: actw:F7P10_00260

13. rxn03728 (rxn03728_c), EC 1.14.12.-
   o-Toluate + NADH + O2 + H+ -> 1,2-Dihydroxy-6-methylcyclohexa-3,5-dienecarboxylate + NAD  (cytosol)
   Genes: xau:Xaut_1051 or ebf:D782_1435

14. Benzyl alcohol dehydrogenase (rxn03649_c), EC 1.1.1.90
   3-methylbenzylalcohol + NAD <-> m-Tolualdehyde + NADH + H+  (cytosol)
   Genes: muz:H4N58_15300

15. rxn03935 (rxn03935_c), EC 1.2.1.28, 1.2.1.7
   H2O + NADP + m-Tolualdehyde <-> m-toluate + NADPH + 2 H+  (cytosol)
   Genes: actw:F7P10_00260

16. benzoate 1,2-dioxygenase (rxn03936_c), EC 1.14.12.-
   m-toluate + NADH + O2 + H+ -> 1,2-Dihydroxy-3-methylcyclohexa-3,5-dienecarboxylate + NAD  (cytosol)
   Genes: xau:Xaut_1051 or ebf:D782_1435

17. rxn03562 (rxn03562_c), EC 1.13.11.-
   2,3-Dihydroxy-p-cumate + O2 -> 2-Hydroxy-3-carboxy-6-oxo-7-methylocta-2,4-dienoate + H+  (cytosol)
   Genes: gbi:PG2T_14355 or nov:TQ38_019315

Genes: actw:F7P10_28295, strt:A8713_00795, nja:NSJP_1018, nfr:ERS450000_00296, actw:F7P10_40030, actw:F7P10_40020, sro:Sros_7502, muz:H4N58_15300, gbi:PG2T_14355, nov:TQ38_019315, xau:Xaut_1051, ebf:D782_1435, ica:Intca_3172, artp:E5206_04555, fsy:FsymDg_2032, lic:LIC_11585, actw:F7P10_00260